beta-Lactam resistance - Acidipropionibacterium acidipropionici CGMCC 1.2230
KEGG pathway aaci01501
Organism: Acidipropionibacterium acidipropionici CGMCC 1.2230 (Prokaryotes > Bacteria > Actinomycetota > Acidipropionibacterium)
Derived from the reference map by orthology, which does not show that the pathway is active here.
Class: Human Diseases > Drug resistance: antimicrobial

The beta-lactam antibiotics are the most widely used group of antibiotics, which exert their effect by interfering with the structural crosslinking of peptidoglycans in bacterial cell walls. Over the past decades, a rapid increase in the number of beta-lactam-resistant clinical isolates is observed. Bacterial resistance to beta-lactam antibiotics can be achieved by any of the following strategies: producing inactivating enzymes called beta-lactamases, altering the beta-lactam targets of penicillin-binding proteins (PBPs), reducing transport of beta-lactams into the periplasmic space via changes in porins, and using the mechanisms for exclusion of beta-lactams by way of efflux pumps. Resistance may result from intrinsic properties of organisms, through gene mutations, and through plasmid- and transposon-specified genes.

Interactions and regulation (reference wiring, genes placed by orthology):
* Key: -> activation, -| inhibition, => induced expression, =| repressed expression, --- binding, -+- dissociation, ..> indirect effect, -/- lost interaction, ... state change.
* ASQ49_07770 [penP]/ASQ49_07780 [penP] -| beta-Lactam antibiotics
* beta-Lactam antibiotics -| ASQ49_14800 [ftsI]
* beta-Lactam antibiotics -> ASQ49_07455 [oppA] group (ASQ49_07455 [oppA], ASQ49_07450 [oppB], ASQ49_07445 [oppC], ASQ49_07440 [oppD], ASQ49_07435 [oppF]) (indirect effect)
* ASQ49_07455 [oppA] group -> ASQ49_13175 [nagZ]/ASQ49_14555 [nagZ] (indirect effect)

Genes:
* ASQ49_13175: hypothetical protein [K01207; EC 3.2.1.52]
* ASQ49_14555: hypothetical protein [K01207; EC 3.2.1.52]
* ASQ49_07455: peptide ABC transporter substrate-binding protein [K15580]
* ASQ49_07450: ABC transporter permease [K15581]
* ASQ49_07445: peptide ABC transporter permease [K15582]
* ASQ49_07440: methionine ABC transporter ATP-binding protein [K15583]
* ASQ49_07435: peptide ABC transporter ATP-binding protein [K10823]
* ASQ49_07770: serine hydrolase [K17836; EC 3.5.2.6]
* ASQ49_07780: serine hydrolase [K17836; EC 3.5.2.6]
* ASQ49_14800: cell division protein FtsI [K03587; EC 3.4.16.4]
